One subsystem of SRR9205940.asm1 (Gibbons-Lab/2021_microbiome_course_data), a genome-scale metabolic model of an organism or community that the file does not name: 3 reactions and 1 gene.
The model file names no subsystems; reactions are grouped by the subsystem or pathway that their identifiers have in BiGG, VMH, KEGG or MetaCyc, so a group may be only a fragment of its pathway.

- H2O + Mannotetraose -> D-Mannose + Mannotriose (beta-1,4) in the cytosol. Mannase, encoded by k141_39_11.
- H2O + Mannotriose (beta-1,4) -> D-Mannose + Mannobiose (beta-1,4) in the cytosol. Mannase, encoded by k141_39_11.
- H2O + Mannobiose (beta-1,4) -> 2 D-Mannose in the cytosol. Mannase, encoded by k141_39_11.

Subsystem: Mannan Metabolism